4-deoxy-L-threo-hex-4-enopyranuronate degradation in an organism or community that the file does not name
Subsystem of output_orthofinder_from_HS (PaulineGHG/aucomana), a genome-scale metabolic model of an organism or community that the file does not name. It holds 3 reactions and 3 genes.

1. 4-deoxy-L-threo-5-hexosulose-uronate ketol-isomerase
   5-dehydro-4-deoxy-D-glucuronate ⇌ 3-deoxy-D-glycero-2,5-hexodiulosonate  (cytosol)
   Genes: SF2853

2. 2-dehydro-3-deoxygluconokinase
   2-dehydro-3-deoxy-D-gluconate + ATP → H+ + 2-dehydro-3-deoxy-D-gluconate 6-phosphate + ADP  (cytosol)
   Genes: SF3557

3. 2-dehydro-3-deoxyphosphogluconate aldolase/4-hydroxy-2-oxoglutarate aldolase
   2-dehydro-3-deoxy-D-gluconate 6-phosphate → pyruvate + D-glyceraldehyde 3-phosphate  (cytosol)
   Genes: SF1860

Genes: SF2853, SF3557, SF1860